One subsystem of Halomonas_elongata_DL7_SEED_model (elenagasl/regolith-fertilization-models), a genome-scale metabolic model of Halomonas elongata: 3 reactions and 4 genes.
The model file names no subsystems; reactions are grouped by the subsystem or pathway that their identifiers have in BiGG, VMH, KEGG or MetaCyc, so a group may be only a fragment of its pathway.

1. S-adenosyl-L-methionine:myricetin O-methyltransferase, EC 2.1.1.149, 2.1.1.267
   S-Adenosyl-L-methionine + Myricetin <-> S-Adenosyl-homocysteine + H+ + Laricitrin  (cytosol_0)
   Genes: fig|2746.29.peg.909

2. S Adenosyl L methionine 5 7 4 trihydroxyflavone 4 O methyltransferase, EC 2.1.1.75
   S-Adenosyl-L-methionine + Apigenin <-> S-Adenosyl-homocysteine + H+ + Acacetin  (cytosol_0)
   Genes: fig|2746.29.peg.1378 or fig|2746.29.peg.1380 or fig|2746.29.peg.1379

3. S-adenosyl-L-methionine:myricetin O-methyltransferase, EC 2.1.1.149
   S-Adenosyl-L-methionine + Laricitrin <-> S-Adenosyl-homocysteine + H+ + Syringetin  (cytosol_0)
   Genes: fig|2746.29.peg.909

Genes: fig|2746.29.peg.909, fig|2746.29.peg.1378, fig|2746.29.peg.1380, fig|2746.29.peg.1379

Subsystem: Flavone and flavonol biosynthesis